1,2-propanediol biosynthesis from lactate (engineered) in an organism or community that the file does not name
Subsystem of 382_genome (pavan-kumar-s/community_modelling), a genome-scale metabolic model of an organism or community that the file does not name. It holds 6 reactions and 6 genes.

reaction | equation | compartment | EC | gene rule | PMID
lactoyl-CoA:propanoate CoA-transferase | Propionate + Lactoyl-CoA <-> H+ + L-Lactate + Propionyl-CoA | cytosol | 2.8.3.1 | NODE_1_264140_265672 or NODE_1_3085807_3084269 | -
Acetyl-CoA:propanoate CoA-transferase | Acetyl-CoA + Propionate <-> Acetate + Propionyl-CoA | cytosol | 2.8.3.1 | NODE_1_264140_265672 or NODE_1_3085807_3084269 | -
rxn03798 | Acetate + Lactoyl-CoA <-> H+ + L-Lactate + Acetyl-CoA | cytosol | 2.8.3.1 | NODE_1_264140_265672 or NODE_1_3085807_3084269 | -
Propane-1,2-diol:NADP+ oxidoreductase | NADP + 1,2-Propanediol <-> H+ + NADPH + L-Lactaldehyde | cytosol | 1.1.1.55 | NODE_1_3648594_3649631 | -
Propane-1,2-diol:NAD+ 1-oxidoreductase | NADP + (2S)-propane-1,2-diol <-> H+ + NADPH + L-Lactaldehyde | cytosol | 1.1.1.21, 1.1.1.139 | NODE_1_350807_349956 or NODE_1_3648594_3649631 or NODE_1_3610190_3609360 or NODE_1_1691403_1692242 | -
Propane-1,2-diol:NAD+ 1-oxidoreductase | NADP + 1,2-Propanediol <-> H+ + NADPH + Lactaldehyde | cytosol | 1.1.1.21, 1.1.1.139 | NODE_1_350807_349956 or NODE_1_3648594_3649631 or NODE_1_3610190_3609360 or NODE_1_1691403_1692242 | -